Hyphomicrobium-nitrativorans (paromita98/RECONSTRUCTION-OF-GENOME-SCALE-METABOLIC-MODEL): preQ0 biosynthesis
Organism: Hyphomicrobium nitrativorans
5 reactions and 2 genes.

1. GTP 7,8-8,9-dihydrolase, EC 3.5.4.16
   H2O + GTP -> 2 H+ + Formate + 7,8-Dihydroneopterin 3'-triphosphate  (cytosol)
   Genes: NC_022997_1_1209602_1210153 or NC_022997_1_1281232_1280696
   KEGG R00424; MetaNetX MNXR100453

2. formamidopyrimidine nucleoside triphosphate amidohydrolase, EC 3.5.4.16
   H2O + Formamidopyrimidine nucleoside triphosphate <-> H+ + Formate + 2,5-Diaminopyrimidine nucleoside triphosphate  (cytosol)
   Genes: NC_022997_1_1209602_1210153 or NC_022997_1_1281232_1280696
   MetaNetX MNXR105382

3. 2,5-Diaminopyrimidine nucleoside triphosphate mutase, EC 3.5.4.16
   2,5-Diaminopyrimidine nucleoside triphosphate <-> 2,5-Diamino-6-(5'-triphosphoryl-3',4'-trihydroxy-2'-oxopentyl)- amino-4-oxopyrimidine  (cytosol)
   Genes: NC_022997_1_1209602_1210153 or NC_022997_1_1281232_1280696
   KEGG R05048; MetaNetX MNXR105383

4. 2-Amino-4-hydroxy-6-(erythro-1,2,3-trihydroxypropyl) dihydropteridine triphosphate hydrolase, EC 3.5.4.16
   2,5-Diamino-6-(5'-triphosphoryl-3',4'-trihydroxy-2'-oxopentyl)- amino-4-oxopyrimidine -> H2O + 7,8-Dihydroneopterin 3'-triphosphate  (cytosol)
   Genes: NC_022997_1_1209602_1210153 or NC_022997_1_1281232_1280696
   KEGG R04639; MetaNetX MNXR105370

5. GTP 8,9-hydrolase, EC 3.5.4.16
   H2O + GTP -> H+ + Formamidopyrimidine nucleoside triphosphate  (cytosol)
   Genes: NC_022997_1_1209602_1210153 or NC_022997_1_1281232_1280696
   MetaNetX MNXR105308